output_orthofinder_from_UTI89 (PaulineGHG/aucomana): seleno-amino acid biosynthesis (plants)
Organism: an organism or community that the file does not name
3 reactions and 4 genes.

1. 5-methyltetrahydropteroyltriglutamate-- homocysteine methyltransferase
   seleno-L-homocysteine + 5-methyltetrahydropteroyl tri-L-glutamate -> L-selenomethionine + tetrahydropteroyl tri-L-glutamate  (cytosol)
   Genes: ECIAI1_4024

2. serine acetyltransferase
   L-serine + acetyl-CoA -> O-acetyl-L-serine + coenzyme A  (cytosol)
   Genes: ECIAI1_3780

3. O-acetylserine sulfhydrolase A
   O-acetyl-L-serine + hydrogen selenide -> L-selenocysteine + acetate + H+  (cytosol)
   Genes: (ECIAI1_2478) or (ECIAI1_2472)

Genes: ECIAI1_2478, ECIAI1_2472, ECIAI1_4024, ECIAI1_3780